bin5.mdl (vicru93/Community-scale-metabolic-modelling-in-AD): Reactions with no subsystem (part 2 of 2)
Organism: an organism or community that the file does not name
87 reactions and 250 genes.

38. aminopeptidase (rxn12643_c0), EC 3.4.13.18
   H2O + Ala-Leu => L-Alanine + L-Leucine  (cytosol)
   Genes: bin5_SPAdes_re-assembly_contigs.fa_assembly.RAST.CDS.315_mRNA and bin5_SPAdes_re-assembly_contigs.fa_assembly.RAST.CDS.315

39. FACOAL170(anteiso) (rxn05251_c0), EC 6.2.1.3
   ATP + CoA + fa12 => PPi + AMP + fa12coa  (cytosol)
   Genes: bin5_SPAdes_re-assembly_contigs.fa_assembly.RAST.CDS.79_mRNA and bin5_SPAdes_re-assembly_contigs.fa_assembly.RAST.CDS.686 and bin5_SPAdes_re-assembly_contigs.fa_assembly.RAST.CDS.608_mRNA and bin5_SPAdes_re-assembly_contigs.fa_assembly.RAST.CDS.1517 and bin5_SPAdes_re-assembly_contigs.fa_assembly.RAST.CDS.341 and bin5_SPAdes_re-assembly_contigs.fa_assembly.RAST.CDS.1517_mRNA and bin5_SPAdes_re-assembly_contigs.fa_assembly.RAST.CDS.79 and bin5_SPAdes_re-assembly_contigs.fa_assembly.RAST.CDS.388 and bin5_SPAdes_re-assembly_contigs.fa_assembly.RAST.CDS.388_mRNA and bin5_SPAdes_re-assembly_contigs.fa_assembly.RAST.CDS.341_mRNA and bin5_SPAdes_re-assembly_contigs.fa_assembly.RAST.CDS.608 and bin5_SPAdes_re-assembly_contigs.fa_assembly.RAST.CDS.686_mRNA

40. 14-methyl-3-oxo-pentadecanoyl-ACP:NADP+ oxidoreductase (rxn05430_c0), EC 1.1.1.0
   NADPH + H+ + 14-methyl-3-oxo-pentadecanoyl-ACP <=> NADP + 14-methyl-3-hydroxy-pentadecanoyl-ACP  (cytosol)
   Genes: bin5_SPAdes_re-assembly_contigs.fa_assembly.RAST.CDS.780_mRNA and bin5_SPAdes_re-assembly_contigs.fa_assembly.RAST.CDS.780 and bin5_SPAdes_re-assembly_contigs.fa_assembly.RAST.CDS.72_mRNA and bin5_SPAdes_re-assembly_contigs.fa_assembly.RAST.CDS.72

41. 6-methyl-3-oxo-octanoyl-ACP:NADP+ oxidoreductase (rxn05364_c0), EC 1.1.1.0
   NADPH + H+ + 6-methyl-3-oxo-octanoyl-ACP <=> NADP + 6-methyl-3-hydroxy-octanoyl-ACP  (cytosol)
   Genes: bin5_SPAdes_re-assembly_contigs.fa_assembly.RAST.CDS.780_mRNA and bin5_SPAdes_re-assembly_contigs.fa_assembly.RAST.CDS.780 and bin5_SPAdes_re-assembly_contigs.fa_assembly.RAST.CDS.72_mRNA and bin5_SPAdes_re-assembly_contigs.fa_assembly.RAST.CDS.72

42. anteisopentadecanoyl-phosphatidate cytidylyltransferase (rxn10224_c0), EC 2.7.7.41
   CTP + 1,2-dianteisopentadecanoyl-sn-glycerol 3-phosphate => PPi + H+ + CDP-1,2-dianteisopentadecanoylglycerol  (cytosol)
   Genes: bin5_SPAdes_re-assembly_contigs.fa_assembly.RAST.CDS.596 and bin5_SPAdes_re-assembly_contigs.fa_assembly.RAST.CDS.596_mRNA

43. anteisopentadecanoyl-CDPdiacylglycerol:sn-glycerol-3-phosphate 3-phosphatidyltransferase (rxn10263_c0), EC 2.7.8.5
   Glycerol-3-phosphate + CDP-1,2-dianteisopentadecanoylglycerol <=> CMP + Dianteisopentadecanoylphosphatidylglycerophosphate  (cytosol)
   Genes: bin5_SPAdes_re-assembly_contigs.fa_assembly.RAST.CDS.485 and bin5_SPAdes_re-assembly_contigs.fa_assembly.RAST.CDS.485_mRNA

44. 12-methyl-3-oxo-tetra-decanoyl-ACP:NADP+ oxidoreductase (rxn05376_c0), EC 1.1.1.0
   NADPH + H+ + 12-methyl-3-oxo-tetra-decanoyl-ACP <=> NADP + 12-methyl-3-hydroxy-tetra-decanoyl-ACP  (cytosol)
   Genes: bin5_SPAdes_re-assembly_contigs.fa_assembly.RAST.CDS.780_mRNA and bin5_SPAdes_re-assembly_contigs.fa_assembly.RAST.CDS.780 and bin5_SPAdes_re-assembly_contigs.fa_assembly.RAST.CDS.72_mRNA and bin5_SPAdes_re-assembly_contigs.fa_assembly.RAST.CDS.72

45. 14-methyl-3-oxo-hexa-decanoyl-ACP:NADP+ oxidoreductase (rxn05380_c0), EC 1.1.1.0
   NADPH + H+ + 14-methyl-3-oxo-hexa-decanoyl-ACP <=> NADP + 14-methyl-3-hydroxy-hexa-decanoyl-ACP  (cytosol)
   Genes: bin5_SPAdes_re-assembly_contigs.fa_assembly.RAST.CDS.780_mRNA and bin5_SPAdes_re-assembly_contigs.fa_assembly.RAST.CDS.780 and bin5_SPAdes_re-assembly_contigs.fa_assembly.RAST.CDS.72_mRNA and bin5_SPAdes_re-assembly_contigs.fa_assembly.RAST.CDS.72

46. 11-methyl-3-oxo-dodecanoyl-ACP:NADP+ oxidoreductase (rxn05397_c0), EC 1.1.1.0
   NADPH + H+ + 11-methyl-3-oxo-dodecanoyl-ACP <=> NADP + 11-methyl-3-hydroxy-dodecanoyl-ACP  (cytosol)
   Genes: bin5_SPAdes_re-assembly_contigs.fa_assembly.RAST.CDS.780_mRNA and bin5_SPAdes_re-assembly_contigs.fa_assembly.RAST.CDS.780 and bin5_SPAdes_re-assembly_contigs.fa_assembly.RAST.CDS.72_mRNA and bin5_SPAdes_re-assembly_contigs.fa_assembly.RAST.CDS.72

47. 15-methyl-3-oxo-hexa-decanoyl-ACP:NADP+ oxidoreductase (rxn05405_c0), EC 1.1.1.0
   NADPH + H+ + 15-methyl-3-oxo-hexa-decanoyl-ACP <=> NADP + 15-methyl-3-hydroxy-hexa-decanoyl-ACP  (cytosol)
   Genes: bin5_SPAdes_re-assembly_contigs.fa_assembly.RAST.CDS.780_mRNA and bin5_SPAdes_re-assembly_contigs.fa_assembly.RAST.CDS.780 and bin5_SPAdes_re-assembly_contigs.fa_assembly.RAST.CDS.72_mRNA and bin5_SPAdes_re-assembly_contigs.fa_assembly.RAST.CDS.72

48. anteisoheptadecanoyl-phosphatidate cytidylyltransferase (rxn10221_c0), EC 2.7.7.41
   CTP + 1,2-dianteisoheptadecanoyl-sn-glycerol 3-phosphate => PPi + H+ + CDP-1,2-dianteisoheptadecanoylglycerol  (cytosol)
   Genes: bin5_SPAdes_re-assembly_contigs.fa_assembly.RAST.CDS.596 and bin5_SPAdes_re-assembly_contigs.fa_assembly.RAST.CDS.596_mRNA

49. anteisoheptadecanoyl-CDPdiacylglycerol:sn-glycerol-3-phosphate 3-phosphatidyltransferase (rxn10260_c0), EC 2.7.8.5
   Glycerol-3-phosphate + CDP-1,2-dianteisoheptadecanoylglycerol <=> CMP + Dianteisoheptadecanoylphosphatidylglycerophosphate  (cytosol)
   Genes: bin5_SPAdes_re-assembly_contigs.fa_assembly.RAST.CDS.485 and bin5_SPAdes_re-assembly_contigs.fa_assembly.RAST.CDS.485_mRNA

50. 9-methyl-3-oxo-decanoyl-ACP:NADP+ oxidoreductase (rxn05393_c0), EC 1.1.1.0
   NADPH + H+ + 9-methyl-3-oxo-decanoyl-ACP <=> NADP + 9-methyl-3-hydroxy-decanoyl-ACP  (cytosol)
   Genes: bin5_SPAdes_re-assembly_contigs.fa_assembly.RAST.CDS.780_mRNA and bin5_SPAdes_re-assembly_contigs.fa_assembly.RAST.CDS.780 and bin5_SPAdes_re-assembly_contigs.fa_assembly.RAST.CDS.72_mRNA and bin5_SPAdes_re-assembly_contigs.fa_assembly.RAST.CDS.72

51. DNA synthesis (rxn05294_c0)
   0.516638 dATP + 0.516638 dGTP + 0.516638 dCTP + 0.516638 TTP => DNA + 2.06655 PPi  (cytosol)
   Genes: bin5_SPAdes_re-assembly_contigs.fa_assembly.RAST.CDS.1374_mRNA and bin5_SPAdes_re-assembly_contigs.fa_assembly.RAST.CDS.1375 and bin5_SPAdes_re-assembly_contigs.fa_assembly.RAST.CDS.622 and bin5_SPAdes_re-assembly_contigs.fa_assembly.RAST.CDS.1379_mRNA and bin5_SPAdes_re-assembly_contigs.fa_assembly.RAST.CDS.1173 and bin5_SPAdes_re-assembly_contigs.fa_assembly.RAST.CDS.92 and bin5_SPAdes_re-assembly_contigs.fa_assembly.RAST.CDS.63_mRNA and bin5_SPAdes_re-assembly_contigs.fa_assembly.RAST.CDS.766 and bin5_SPAdes_re-assembly_contigs.fa_assembly.RAST.CDS.722 and bin5_SPAdes_re-assembly_contigs.fa_assembly.RAST.CDS.1375_mRNA and bin5_SPAdes_re-assembly_contigs.fa_assembly.RAST.CDS.1527_mRNA and bin5_SPAdes_re-assembly_contigs.fa_assembly.RAST.CDS.1374 and bin5_SPAdes_re-assembly_contigs.fa_assembly.RAST.CDS.1574_mRNA and bin5_SPAdes_re-assembly_contigs.fa_assembly.RAST.CDS.622_mRNA and bin5_SPAdes_re-assembly_contigs.fa_assembly.RAST.CDS.92_mRNA and bin5_SPAdes_re-assembly_contigs.fa_assembly.RAST.CDS.488_mRNA and bin5_SPAdes_re-assembly_contigs.fa_assembly.RAST.CDS.722_mRNA and bin5_SPAdes_re-assembly_contigs.fa_assembly.RAST.CDS.1173_mRNA and bin5_SPAdes_re-assembly_contigs.fa_assembly.RAST.CDS.1045 and bin5_SPAdes_re-assembly_contigs.fa_assembly.RAST.CDS.64_mRNA and bin5_SPAdes_re-assembly_contigs.fa_assembly.RAST.CDS.1045_mRNA and bin5_SPAdes_re-assembly_contigs.fa_assembly.RAST.CDS.488 and bin5_SPAdes_re-assembly_contigs.fa_assembly.RAST.CDS.592 and bin5_SPAdes_re-assembly_contigs.fa_assembly.RAST.CDS.1527 and bin5_SPAdes_re-assembly_contigs.fa_assembly.RAST.CDS.741_mRNA and bin5_SPAdes_re-assembly_contigs.fa_assembly.RAST.CDS.1574 and bin5_SPAdes_re-assembly_contigs.fa_assembly.RAST.CDS.64 and bin5_SPAdes_re-assembly_contigs.fa_assembly.RAST.CDS.766_mRNA and bin5_SPAdes_re-assembly_contigs.fa_assembly.RAST.CDS.623 and bin5_SPAdes_re-assembly_contigs.fa_assembly.RAST.CDS.623_mRNA and bin5_SPAdes_re-assembly_contigs.fa_assembly.RAST.CDS.741 and bin5_SPAdes_re-assembly_contigs.fa_assembly.RAST.CDS.1379 and bin5_SPAdes_re-assembly_contigs.fa_assembly.RAST.CDS.63 and bin5_SPAdes_re-assembly_contigs.fa_assembly.RAST.CDS.592_mRNA

52. ATP:5-dehydro-2-deoxy-D-gluconate 6-phosphotransferase (rxn03932_c0)
   ATP + DKH => ADP + H+ + DKHP  (cytosol)
   Genes: bin5_SPAdes_re-assembly_contigs.fa_assembly.RAST.CDS.1460_mRNA and bin5_SPAdes_re-assembly_contigs.fa_assembly.RAST.CDS.1460

53. FACOAL140(ISO) (rxn05247_c0), EC 6.2.1.3
   ATP + CoA + fa1 => PPi + AMP + fa1coa  (cytosol)
   Genes: bin5_SPAdes_re-assembly_contigs.fa_assembly.RAST.CDS.79_mRNA and bin5_SPAdes_re-assembly_contigs.fa_assembly.RAST.CDS.686 and bin5_SPAdes_re-assembly_contigs.fa_assembly.RAST.CDS.608_mRNA and bin5_SPAdes_re-assembly_contigs.fa_assembly.RAST.CDS.1517 and bin5_SPAdes_re-assembly_contigs.fa_assembly.RAST.CDS.341 and bin5_SPAdes_re-assembly_contigs.fa_assembly.RAST.CDS.1517_mRNA and bin5_SPAdes_re-assembly_contigs.fa_assembly.RAST.CDS.79 and bin5_SPAdes_re-assembly_contigs.fa_assembly.RAST.CDS.388 and bin5_SPAdes_re-assembly_contigs.fa_assembly.RAST.CDS.388_mRNA and bin5_SPAdes_re-assembly_contigs.fa_assembly.RAST.CDS.341_mRNA and bin5_SPAdes_re-assembly_contigs.fa_assembly.RAST.CDS.608 and bin5_SPAdes_re-assembly_contigs.fa_assembly.RAST.CDS.686_mRNA

54. beta-glucosidase (methyl-alpha-D-glucoside) (rxn09978_c0), EC 3.2.1.21
   H2O + alpha-Methyl-D-glucoside <=> D-Glucose + Methanol  (cytosol)
   Genes: bin5_SPAdes_re-assembly_contigs.fa_assembly.RAST.CDS.1339 and bin5_SPAdes_re-assembly_contigs.fa_assembly.RAST.CDS.1339_mRNA

55. beta-glucosidase (rxn09979_c0), EC 3.2.1.21
   H2O + beta-Methylglucoside <=> D-Glucose + Methanol  (cytosol)
   Genes: bin5_SPAdes_re-assembly_contigs.fa_assembly.RAST.CDS.1339 and bin5_SPAdes_re-assembly_contigs.fa_assembly.RAST.CDS.1339_mRNA

56. peptide-methionine:thioredoxin-disulfide S-oxidoreductase (rxn07438_c0), EC 1.8.4.12
   H2O + trdox + Peptide-L-methionine <=> trdrd + Peptide-L-methionine (R)-S-oxide  (cytosol)
   Genes: bin5_SPAdes_re-assembly_contigs.fa_assembly.RAST.CDS.70

57. FACOAL170(ISO) (rxn05252_c0), EC 6.2.1.3
   ATP + CoA + fa11 => PPi + AMP + fa11coa  (cytosol)
   Genes: bin5_SPAdes_re-assembly_contigs.fa_assembly.RAST.CDS.79_mRNA and bin5_SPAdes_re-assembly_contigs.fa_assembly.RAST.CDS.686 and bin5_SPAdes_re-assembly_contigs.fa_assembly.RAST.CDS.608_mRNA and bin5_SPAdes_re-assembly_contigs.fa_assembly.RAST.CDS.1517 and bin5_SPAdes_re-assembly_contigs.fa_assembly.RAST.CDS.341 and bin5_SPAdes_re-assembly_contigs.fa_assembly.RAST.CDS.1517_mRNA and bin5_SPAdes_re-assembly_contigs.fa_assembly.RAST.CDS.79 and bin5_SPAdes_re-assembly_contigs.fa_assembly.RAST.CDS.388 and bin5_SPAdes_re-assembly_contigs.fa_assembly.RAST.CDS.388_mRNA and bin5_SPAdes_re-assembly_contigs.fa_assembly.RAST.CDS.341_mRNA and bin5_SPAdes_re-assembly_contigs.fa_assembly.RAST.CDS.608 and bin5_SPAdes_re-assembly_contigs.fa_assembly.RAST.CDS.686_mRNA

58. FACOAL150(ISO) (rxn05249_c0), EC 6.2.1.3
   ATP + CoA + fa3 => PPi + AMP + fa3coa  (cytosol)
   Genes: bin5_SPAdes_re-assembly_contigs.fa_assembly.RAST.CDS.79_mRNA and bin5_SPAdes_re-assembly_contigs.fa_assembly.RAST.CDS.686 and bin5_SPAdes_re-assembly_contigs.fa_assembly.RAST.CDS.608_mRNA and bin5_SPAdes_re-assembly_contigs.fa_assembly.RAST.CDS.1517 and bin5_SPAdes_re-assembly_contigs.fa_assembly.RAST.CDS.341 and bin5_SPAdes_re-assembly_contigs.fa_assembly.RAST.CDS.1517_mRNA and bin5_SPAdes_re-assembly_contigs.fa_assembly.RAST.CDS.79 and bin5_SPAdes_re-assembly_contigs.fa_assembly.RAST.CDS.388 and bin5_SPAdes_re-assembly_contigs.fa_assembly.RAST.CDS.388_mRNA and bin5_SPAdes_re-assembly_contigs.fa_assembly.RAST.CDS.341_mRNA and bin5_SPAdes_re-assembly_contigs.fa_assembly.RAST.CDS.608 and bin5_SPAdes_re-assembly_contigs.fa_assembly.RAST.CDS.686_mRNA

59. isopentadecanoyl-phosphatidate cytidylyltransferase (rxn10223_c0), EC 2.7.7.41
   CTP + 1,2-diisopentadecanoyl-sn-glycerol 3-phosphate => PPi + H+ + CDP-1,2-diisopentadecanoylglycerol  (cytosol)
   Genes: bin5_SPAdes_re-assembly_contigs.fa_assembly.RAST.CDS.596 and bin5_SPAdes_re-assembly_contigs.fa_assembly.RAST.CDS.596_mRNA

60. isopentadecanoyl-CDPdiacylglycerol:sn-glycerol-3-phosphate 3-phosphatidyltransferase (rxn10262_c0), EC 2.7.8.5
   Glycerol-3-phosphate + CDP-1,2-diisopentadecanoylglycerol <=> CMP + Diisopentadecanoylphosphatidylglycerophosphate  (cytosol)
   Genes: bin5_SPAdes_re-assembly_contigs.fa_assembly.RAST.CDS.485 and bin5_SPAdes_re-assembly_contigs.fa_assembly.RAST.CDS.485_mRNA

61. 6-methyl-3-oxo-heptanoyl-ACP:NADP+ oxidoreductase (rxn05414_c0), EC 1.1.1.0
   NADPH + H+ + 6-methyl-3-oxo-heptanoyl-ACP <=> NADP + 6-methyl-3-hydroxy-heptanoyl-ACP  (cytosol)
   Genes: bin5_SPAdes_re-assembly_contigs.fa_assembly.RAST.CDS.780_mRNA and bin5_SPAdes_re-assembly_contigs.fa_assembly.RAST.CDS.780 and bin5_SPAdes_re-assembly_contigs.fa_assembly.RAST.CDS.72_mRNA and bin5_SPAdes_re-assembly_contigs.fa_assembly.RAST.CDS.72

62. 1,4-alpha-glucan-branching enzyme (rxn05740_c0)
   Phosphate + Glycogen <=> Glucose-1-phosphate + glycogen(n-1)  (cytosol)
   Genes: bin5_SPAdes_re-assembly_contigs.fa_assembly.RAST.CDS.885 and bin5_SPAdes_re-assembly_contigs.fa_assembly.RAST.CDS.885_mRNA

63. mRNA synthesis (rxn05295_c0)
   0.524496 ATP + 0.644609 GTP + 0.400378 CTP + 0.432409 UTP => mRNA + 2.00189 PPi  (cytosol)
   Genes: bin5_SPAdes_re-assembly_contigs.fa_assembly.RAST.CDS.1079 and bin5_SPAdes_re-assembly_contigs.fa_assembly.RAST.CDS.308 and bin5_SPAdes_re-assembly_contigs.fa_assembly.RAST.CDS.17 and bin5_SPAdes_re-assembly_contigs.fa_assembly.RAST.CDS.830_mRNA and bin5_SPAdes_re-assembly_contigs.fa_assembly.RAST.CDS.143_mRNA and bin5_SPAdes_re-assembly_contigs.fa_assembly.RAST.CDS.539 and bin5_SPAdes_re-assembly_contigs.fa_assembly.RAST.CDS.539_mRNA and bin5_SPAdes_re-assembly_contigs.fa_assembly.RAST.CDS.487 and bin5_SPAdes_re-assembly_contigs.fa_assembly.RAST.CDS.1197 and bin5_SPAdes_re-assembly_contigs.fa_assembly.RAST.CDS.1197_mRNA and bin5_SPAdes_re-assembly_contigs.fa_assembly.RAST.CDS.308_mRNA and bin5_SPAdes_re-assembly_contigs.fa_assembly.RAST.CDS.1544 and bin5_SPAdes_re-assembly_contigs.fa_assembly.RAST.CDS.18 and bin5_SPAdes_re-assembly_contigs.fa_assembly.RAST.CDS.1079_mRNA and bin5_SPAdes_re-assembly_contigs.fa_assembly.RAST.CDS.830 and bin5_SPAdes_re-assembly_contigs.fa_assembly.RAST.CDS.18_mRNA and bin5_SPAdes_re-assembly_contigs.fa_assembly.RAST.CDS.487_mRNA and bin5_SPAdes_re-assembly_contigs.fa_assembly.RAST.CDS.1544_mRNA and bin5_SPAdes_re-assembly_contigs.fa_assembly.RAST.CDS.143 and bin5_SPAdes_re-assembly_contigs.fa_assembly.RAST.CDS.17_mRNA

64. 8-methyl-3-oxo-decanoyl-ACP:NADP+ oxidoreductase (rxn05368_c0), EC 1.1.1.0
   NADPH + H+ + 8-methyl-3-oxo-decanoyl-ACP <=> NADP + 8-methyl-3-hydroxy-decanoyl-ACP  (cytosol)
   Genes: bin5_SPAdes_re-assembly_contigs.fa_assembly.RAST.CDS.780_mRNA and bin5_SPAdes_re-assembly_contigs.fa_assembly.RAST.CDS.780 and bin5_SPAdes_re-assembly_contigs.fa_assembly.RAST.CDS.72_mRNA and bin5_SPAdes_re-assembly_contigs.fa_assembly.RAST.CDS.72

65. 4-methyl-3-oxo-hexanoyl-ACP:NADP+ oxidoreductase (rxn05360_c0), EC 1.1.1.0
   NADPH + H+ + 4-methyl-3-oxo-hexanoyl-ACP <=> NADP + 4-methyl-3-hydroxy-hexanoyl-ACP  (cytosol)
   Genes: bin5_SPAdes_re-assembly_contigs.fa_assembly.RAST.CDS.780_mRNA and bin5_SPAdes_re-assembly_contigs.fa_assembly.RAST.CDS.780 and bin5_SPAdes_re-assembly_contigs.fa_assembly.RAST.CDS.72_mRNA and bin5_SPAdes_re-assembly_contigs.fa_assembly.RAST.CDS.72

66. Cystathionine L-homocysteine-lyase (deaminating) (rxn00950_c0), EC 4.4.1.8
   H2O + Cystathionine => NH3 + Pyruvate + Homocysteine  (cytosol)
   Genes: bin5_SPAdes_re-assembly_contigs.fa_assembly.RAST.CDS.1196_mRNA and bin5_SPAdes_re-assembly_contigs.fa_assembly.RAST.CDS.1196

67. UTP:pyruvate 2-O-phosphotransferase (rxn00460_c0), EC 2.7.1.40
   Pyruvate + UTP => UDP + Phosphoenolpyruvate + H+  (cytosol)
   Genes: bin5_SPAdes_re-assembly_contigs.fa_assembly.RAST.CDS.383 and bin5_SPAdes_re-assembly_contigs.fa_assembly.RAST.CDS.383_mRNA

68. CTP:pyruvate 2-O-phosphotransferase (rxn00411_c0), EC 2.7.1.40
   Pyruvate + CTP => Phosphoenolpyruvate + H+ + CDP  (cytosol)
   Genes: bin5_SPAdes_re-assembly_contigs.fa_assembly.RAST.CDS.383 and bin5_SPAdes_re-assembly_contigs.fa_assembly.RAST.CDS.383_mRNA

69. isoheptadecanoyl-phosphatidate cytidylyltransferase (rxn10220_c0), EC 2.7.7.41
   CTP + 1,2-diisoheptadecanoyl-sn-glycerol 3-phosphate => PPi + H+ + CDP-1,2-diisoheptadecanoylglycerol  (cytosol)
   Genes: bin5_SPAdes_re-assembly_contigs.fa_assembly.RAST.CDS.596 and bin5_SPAdes_re-assembly_contigs.fa_assembly.RAST.CDS.596_mRNA

70. isoheptadecanoyl-CDPdiacylglycerol:sn-glycerol-3-phosphate 3-phosphatidyltransferase (rxn10259_c0), EC 2.7.8.5
   Glycerol-3-phosphate + CDP-1,2-diisoheptadecanoylglycerol <=> CMP + Diisoheptadecanoylphosphatidylglycerophosphate  (cytosol)
   Genes: bin5_SPAdes_re-assembly_contigs.fa_assembly.RAST.CDS.485 and bin5_SPAdes_re-assembly_contigs.fa_assembly.RAST.CDS.485_mRNA

71. 10-methyl-3-oxo-dodecanoyl-ACP:NADP+ oxidoreductase (rxn05372_c0), EC 1.1.1.0
   NADPH + H+ + 10-methyl-3-oxo-dodecanoyl-ACP <=> NADP + 10-methyl-3-hydroxy-dodecanoyl-ACP  (cytosol)
   Genes: bin5_SPAdes_re-assembly_contigs.fa_assembly.RAST.CDS.780_mRNA and bin5_SPAdes_re-assembly_contigs.fa_assembly.RAST.CDS.780 and bin5_SPAdes_re-assembly_contigs.fa_assembly.RAST.CDS.72_mRNA and bin5_SPAdes_re-assembly_contigs.fa_assembly.RAST.CDS.72

72. 12-methyl-3-oxo-tridecanoyl-ACP:NADP+ oxidoreductase (rxn05426_c0), EC 1.1.1.0
   NADPH + H+ + 12-methyl-3-oxo-tridecanoyl-ACP <=> NADP + 12-methyl-3-hydroxy-tridecanoyl-ACP  (cytosol)
   Genes: bin5_SPAdes_re-assembly_contigs.fa_assembly.RAST.CDS.780_mRNA and bin5_SPAdes_re-assembly_contigs.fa_assembly.RAST.CDS.780 and bin5_SPAdes_re-assembly_contigs.fa_assembly.RAST.CDS.72_mRNA and bin5_SPAdes_re-assembly_contigs.fa_assembly.RAST.CDS.72

73. 4-(phosphonooxy)threonine:NAD oxidoreductase (rxn11663_c0), EC 1.1.1.262
   NAD + 4-(Phosphonooxy)-threonine => NADH + CO2 + 3-Amino-2-oxopropyl phosphate  (cytosol)
   Genes: bin5_SPAdes_re-assembly_contigs.fa_assembly.RAST.CDS.995_mRNA and bin5_SPAdes_re-assembly_contigs.fa_assembly.RAST.CDS.856 and bin5_SPAdes_re-assembly_contigs.fa_assembly.RAST.CDS.856_mRNA and bin5_SPAdes_re-assembly_contigs.fa_assembly.RAST.CDS.995

74. trans,trans,cis-geranylgeranyl-diphosphate:isopentenyl-diphosphategeranylgeranylcistransferase (rxn14061_c0), EC 2.5.1.-, 2.5.1.31
   Isopentenyldiphosphate + trans,trans,cis-Geranylgeranyl diphosphate => PPi + H+ + ditrans,dicis-Pentaprenyl diphosphate  (cytosol)
   Genes: bin5_SPAdes_re-assembly_contigs.fa_assembly.RAST.CDS.597 and bin5_SPAdes_re-assembly_contigs.fa_assembly.RAST.CDS.597_mRNA

75. ditrans,dicis-pentaprenyl-diphosphate:isopentenyl-diphosphatepentaprenylcistransferase (rxn14333_c0), EC 2.5.1.-, 2.5.1.31
   Isopentenyldiphosphate + ditrans,dicis-Pentaprenyl diphosphate => PPi + H+ + ditrans,tricis-Hexaprenyl diphosphate  (cytosol)
   Genes: bin5_SPAdes_re-assembly_contigs.fa_assembly.RAST.CDS.597 and bin5_SPAdes_re-assembly_contigs.fa_assembly.RAST.CDS.597_mRNA

76. ditrans,tricis-hexaprenyl-diphosphate:isopentenyl-diphosphatehexaprenylcistransferase (rxn14334_c0), EC 2.5.1.-, 2.5.1.31
   Isopentenyldiphosphate + ditrans,tricis-Hexaprenyl diphosphate => PPi + H+ + ditrans,tetracis-Heptaprenyl diphosphate  (cytosol)
   Genes: bin5_SPAdes_re-assembly_contigs.fa_assembly.RAST.CDS.597 and bin5_SPAdes_re-assembly_contigs.fa_assembly.RAST.CDS.597_mRNA

77. ditrans,tetracis-heptaprenyl-diphosphate:isopentenyl-diphosphateheptaprenylcistransferase (rxn14040_c0), EC 2.5.1.-, 2.5.1.31
   Isopentenyldiphosphate + ditrans,tetracis-Heptaprenyl diphosphate => PPi + H+ + ditrans,pentacis-Octaprenyl diphosphate  (cytosol)
   Genes: bin5_SPAdes_re-assembly_contigs.fa_assembly.RAST.CDS.597 and bin5_SPAdes_re-assembly_contigs.fa_assembly.RAST.CDS.597_mRNA

78. ditrans,pentacis-octaprenyl-diphosphate:isopentenyl-diphosphateoctaprenylcistransferase (rxn14011_c0), EC 2.5.1.-, 2.5.1.31
   Isopentenyldiphosphate + ditrans,pentacis-Octaprenyl diphosphate => PPi + H+ + ditrans,hexacis-Nonaprenyl diphosphate  (cytosol)
   Genes: bin5_SPAdes_re-assembly_contigs.fa_assembly.RAST.CDS.597 and bin5_SPAdes_re-assembly_contigs.fa_assembly.RAST.CDS.597_mRNA

79. ditrans,hexacis-nonaprenyl-diphosphate:isopentenyl-diphosphatenonaprenylcistransferase (rxn13957_c0), EC 2.5.1.-, 2.5.1.31
   Isopentenyldiphosphate + ditrans,hexacis-Nonaprenyl diphosphate => PPi + H+ + all trans Decaprenyl diphosphate  (cytosol)
   Genes: bin5_SPAdes_re-assembly_contigs.fa_assembly.RAST.CDS.597 and bin5_SPAdes_re-assembly_contigs.fa_assembly.RAST.CDS.597_mRNA

80. di-trans,poly-cis-decaprenyl-diphosphate:isopentenyl-diphosphate undecaprenylcistransferase (rxn05030_c0), EC 2.5.1.-, 2.5.1.31
   Isopentenyldiphosphate + all trans Decaprenyl diphosphate => PPi + H+ + Bactoprenyl diphosphate  (cytosol)
   Genes: bin5_SPAdes_re-assembly_contigs.fa_assembly.RAST.CDS.597 and bin5_SPAdes_re-assembly_contigs.fa_assembly.RAST.CDS.597_mRNA

81. rxn04132 (rxn04132_c0)
   H2O + 5-Hydroxyisourate => CO2 + H+ + (R)-Allantoin  (cytosol)

82. rxn04133 (rxn04133_c0)
   H2O + 5-Hydroxyisourate => CO2 + H+ + Allantoin  (cytosol)

83. RXN-13329 (rxn23589_c0)
   NH3 + Glyoxalate => H2O + Iminoglycine  (cytosol)

84. rxn12008 (rxn12008_c0), EC 2.5.1.-
   Isopentenyldiphosphate + all-trans-Heptaprenyl diphosphate => Farnesylfarnesylgeraniol + PPi + H+  (cytosol)

85. stearoyl-cardiolipin synthase (rxn10336_c0)
   2 Phosphatidylglycerol dioctadecanoyl => Glycerol + Stearoylcardiolipin (B. subtilis)  (cytosol)

86. 3-(indol-3-yl)pyruvate:ferredoxin oxidoreductase (decarboxylating,CoA-indole-acetylating) (rxn07193_c0), EC 1.2.7.8
   CoA + Indolepyruvate + Oxidizedferredoxin <=> CO2 + S-2-(Indol-3-yl)acetyl-CoA + Reducedferredoxin  (cytosol)
   Genes: bin5_SPAdes_re-assembly_contigs.fa_assembly.RAST.CDS.670_mRNA and bin5_SPAdes_re-assembly_contigs.fa_assembly.RAST.CDS.1159_mRNA and bin5_SPAdes_re-assembly_contigs.fa_assembly.RAST.CDS.671 and bin5_SPAdes_re-assembly_contigs.fa_assembly.RAST.CDS.670 and bin5_SPAdes_re-assembly_contigs.fa_assembly.RAST.CDS.1160_mRNA and bin5_SPAdes_re-assembly_contigs.fa_assembly.RAST.CDS.1159 and bin5_SPAdes_re-assembly_contigs.fa_assembly.RAST.CDS.671_mRNA and bin5_SPAdes_re-assembly_contigs.fa_assembly.RAST.CDS.1160

87. hydrogen:ferredoxin oxidoreductase (rxn05759_c0), EC 1.12.7.2, 1.12.99.-
   2 H+ + 2 Reducedferredoxin <=> 2 Oxidizedferredoxin + H2  (cytosol)
   Genes: bin5_SPAdes_re-assembly_contigs.fa_assembly.RAST.CDS.278 and bin5_SPAdes_re-assembly_contigs.fa_assembly.RAST.CDS.753 and bin5_SPAdes_re-assembly_contigs.fa_assembly.RAST.CDS.753_mRNA and bin5_SPAdes_re-assembly_contigs.fa_assembly.RAST.CDS.278_mRNA